1650663.0 (lanl/friendlyNets): Porphyrin and chlorophyll metabolism
Organism: Allofournierella massiliensis
24 reactions and 10 genes.
The model file names no subsystems; reactions are grouped by the subsystem or pathway that their identifiers have in BiGG, VMH, KEGG or MetaCyc, so a group may be only a fragment of its pathway.

reaction | equation | compartment | EC | gene rule | PMID
rxn03535_c0: ATP:cob(I)yrinic acid-a,c-diamide Cobeta-adenosyltransferase | Cob(I)yrinate diamide + ATP + H+ -> Triphosphate + Adenosyl cobyrinate diamide | cytosol | 2.5.1.17 | ACESYO_RS06420 or ACESYO_RS11275 | -
rxn03540_c0: adenosylcobyric acid synthase (glutamine-hydrolysing) | 4 H2O + 4 ATP + 4 L-Glutamine + Adenosyl cobyrinate diamide -> 4 ADP + 4 Phosphate + 4 L-Glutamate + 4 H+ + Adenosylcobyric acid | cytosol | 6.3.5.10 | WP_058966019.1 | -
rxn06937_c0: L-Glutamate:tRNA(Glu) ligase (AMP-forming) | tRNA-Glu + ATP + L-Glutamate -> L-Glutamyl-tRNA-Glu + PPi + AMP + H+ | cytosol | 6.1.1.17, 6.1.1.24 | WP_242868306.1 or WP_242868306.1 | -
rxn06591_c0: L-glutamate-semialdehyde: NADP+ oxidoreductase(L-glutamyl-tRNA(Glu)-forming) | NADPH + H+ + L-Glutamyl-tRNA-Glu -> NADP + L-Glutamate1-semialdehyde + tRNA-Glu | cytosol | 1.2.1.70 | - | -
rxn01629_c0: (S)-4-Amino-5-oxopentanoate 4,5-aminomutase | L-Glutamate1-semialdehyde -> 5-Aminolevulinate | cytosol | 5.4.3.8 | - | -
rxn00029_c0: 5-aminolevulinate hydro-lyase (adding 5-aminolevulinate and cyclizing; porphobilinogen-forming) | 2 5-Aminolevulinate -> 2 H2O + H+ + Porphobilinogen | cytosol | 4.2.1.24 | - | -
rxn00060_c0: porphobilinogen:(4-[2-carboxyethyl]-3-[carboxymethyl]pyrrol-2-yl)methyltransferase (hydrolysing) | 4 Porphobilinogen + H2O -> Hydroxymethylbilane + 4 NH3 | cytosol | 2.5.1.61, 4.3.1.8 | - | -
rxn02264_c0: Hydroxymethylbilane hydro-lyase(cyclizing) | Hydroxymethylbilane -> UroporphyrinogenIII + H2O | cytosol | 4.2.1.75 | - | -
rxn02287_c0: S-Adenosyl-L-methionine:uroporphyrin-III C-methyltransferase | 2 S-Adenosyl-L-methionine + UroporphyrinogenIII -> 2 S-Adenosyl-homocysteine + H+ + Precorrin 2 | cytosol | 2.1.1.107 | - | -
rxn02774_c0: S-Adenosyl-L-methionine:uroporphyrin-III C-methyltransferase | Precorrin 2 + NAD -> Sirohydrochlorin + NADH + 2 H+ | cytosol | 1.3.1.76 | - | -
rxn02056_c0: S-Adenosyl-L-methionine:uroporphyrin-III C-methyltransferase | Sirohydrochlorin + Fe2+ -> 2 H+ + Siroheme | cytosol | 4.99.1.4 | - | -
rxn04384_c0: adenosylcobyric acid:(R)-1-aminopropan-2-yl phosphate ligase | (R)-1-Aminopropan-2-yl phosphate + Adenosylcobyric acid + ATP -> Adenosyl cobinamide phosphate + ADP + Phosphate + H+ | cytosol | 6.3.1.10 | WP_058966024.1 | -
rxn03537_c0: Adenosyl cobinamide phosphate guanyltransferase | GTP + Adenosyl cobinamide phosphate -> Adenosylcobinamide-GDP + PPi + H+ | cytosol | 2.7.7.62 | WP_058966031.1 | -
rxn03538_c0: Adenosylcobalamin 5'-phosphate synthase | alpha-Ribazole + Adenosylcobinamide-GDP <-> Calomide + H+ + GMP | cytosol | 2.7.8.26 | WP_058966029.1 | -
rxn05054_c0: adenosylcobyric acid:(R)-1-aminopropan-2-ol ligase (ADP-forming) | 1-Aminopropan-2-ol + ATP + Adenosylcobyric acid -> ADP + Phosphate + H+ + Adenosyl cobinamide | cytosol | 6.3.1.10 | WP_058966024.1 | -
rxn03536_c0: Adenosyl cobinamide kinase | Adenosyl cobinamide + ATP -> ADP + H+ + Adenosyl cobinamide phosphate | cytosol | 2.7.1.156 | WP_058966031.1 | -
rxn04413_c0: rxn04413 | GTP + Adenosyl cobinamide -> GDP + H+ + Adenosyl cobinamide phosphate | cytosol | 2.7.1.156 | WP_058966031.1 | -
rxn04385_c0: L-threonine-O-3-phosphate carboxy-lyase | L-Threonine phosphate + H+ -> CO2 + (R)-1-Aminopropan-2-yl phosphate | cytosol | 4.1.1.81 | WP_058966022.1 | -
rxn05029_c0: ATP:cobinamide Cobeta-adenosyltransferase | Cobinamide + ATP + H+ -> Triphosphate + Adenosyl cobinamide | cytosol | 2.5.1.17 | ACESYO_RS06420 or ACESYO_RS11275 | -
rxn01084_c0: ATP:cob(I)alamin Co-beta-adenosyltransferase | ATP + Cbl -> Calomide + Triphosphate | cytosol | 2.5.1.17 | ACESYO_RS06420 or ACESYO_RS11275 | -
rxn06979_c0: cobyrinate:L-glutamine amido-ligase (ADP-forming) | Cobyrinate + 2 H2O + 2 ATP + 2 L-Glutamine -> Cob(II)yrinate diamide + 2 ADP + 2 Phosphate + 2 L-Glutamate + 2 H+ | cytosol | 6.3.5.11 | WP_058966035.1 | -
rxn02897_c0: Nicotinate-nucleotide:dimethylbenzimidazole phospho-D-ribosyltransferase | Dimethylbenzimidazole + Nicotinate ribonucleotide <-> alpha-Ribazole 5'-phosphate + H+ + Niacin | cytosol | 2.4.2.21 | WP_058966033.1 | -
rxn03150_c0: alpha-ribazole 5-phosphate phosphatase | H2O + alpha-Ribazole 5'-phosphate -> Phosphate + alpha-Ribazole | cytosol | 3.1.3.73 | - | -
rxn15940_c0: 7(1)-hydroxychlorophyll-a:NADP+ oxidoreductase | 7(1)-Hydroxychlorophyll a + NADP -> Chlorophyll b + NADPH + H+ | cytosol | 1.1.1.294 | - | -